Path2Models BMID000000141905: Pentose and glucuronate interconversions
Organism: Halorhodospira halophila (strain DSM 244 / SL1)
3 reactions and 6 genes.
The model assigns no subsystems; reactions are grouped by the KEGG pathway of their KEGG reaction, so a group may be only a fragment of its pathway. Arrows are two-way because the pipeline did not curate directions.

1. D-Ribulose-5-phosphate 3-epimerase, EC 5.1.3.1
   D-xylulose 5-phosphate(2-) <-> D-ribulose 5-phosphate(2-)  (intracellular)
   Genes: Hhal_1048 or MetaCyc_GI3I_1082_MONOMER

2. UTP:alpha-D-glucose-1-phosphate uridylyltransferase, EC 2.7.7.9
   H(+) + diphosphate(3-) + UDP-D-glucose(2-) <-> H(+) + UTP (3-) + alpha-D-glucose 1-phosphate(2-)  (intracellular)
   Genes: Hhal_2195 or MetaCyc_GI3I_2247_MONOMER

3. UDP-glucose:NAD+ 6-oxidoreductase, EC 1.1.1.22
   H2O + UDP-D-glucose(2-) + 2 NAD(+) <-> 3 H(+) + 2 NADH(2-) + UDP-alpha-D-glucuronate(3-)  (intracellular)
   Genes: Hhal_2178 or MetaCyc_GI3I_2230_MONOMER